aerobic_state (tracykuper/mimics): Transport
Organism: Pseudomonas aeruginosa UCBPP-PA14
33 reactions and 45 genes.

- H2O + ATP + L-Cysteine -> ADP + Phosphate + H+ + L-Cysteine in the default. L-cysteine transport via ABC system (EC 3.6.3.21), encoded by (yecS [PA14_04080] and fliY [PA14_04090]) or (PA14_36200 and gltJ [PA14_36220] and glnP [PA14_36230]). *JAB 01/13/14 - altered GPR by adding (PA2204 and PA2203 and PA2202)
- L-Tryptophan (cpd00065_e) + H+ (cpd00067_e) <-> L-Tryptophan (cpd00065_c) + H+ (cpd00067_c) in the default. L tryptophan reversible transport via proton symport (EC 2.A.3.1.-), encoded by aroP2 [PA14_53050] or aroP1 [PA14_25270] or mtr [PA14_71710]. *JAB 01/13/14 - merged with Burk-equivalent GPR
- L-Serine (cpd00054_e) + H+ (cpd00067_e) <-> L-Serine (cpd00054_c) + H+ (cpd00067_c) in the default. L serine reversible transport via proton symport (EC 2.A.42.-.-), encoded by ycjJ [PA14_38130] and ygjU [PA14_38110]. *JAB 01/13/14 - added Burk-equivalent GPR (no original associated genes)
- H+ (cpd00067_e) + L-Threonine (cpd00161_e) -> H+ (cpd00067_c) + L-Threonine (cpd00161_c) in the default. L threonine reversible transport via proton symport, encoded by ycjJ [PA14_38130] and ygjU [PA14_38110]. *JAB 01/13/14 - added from Burk, No threonine ABC transporter, just symport
- H2O + ATP + D-Glucose -> ADP + Phosphate + D-Glucose + H+ in the default. GLCabc (EC 7.5.2.-), encoded by gltB [PA14_22980] and gltF [PA14_22990] and gltG [PA14_23000] and gltK [PA14_23010]. *JAB 04/08/14 - glucose PTS system is missing, so glucose goes straight to glucokinase instead of being presented as glucose 1 phosphate, model says is more efficient than entner-doudoroff pathway
- L-Alanine (cpd00035_e) + Na+ (cpd00971_e) <-> L-Alanine (cpd00035_c) + Na+ (cpd00971_c) in the default. ALAt4, encoded by PA14_19350 or PA14_35460 or PA14_31800.
- Glycine (cpd00033_e) + H+ (cpd00067_e) <-> Glycine (cpd00033_c) + H+ (cpd00067_c) in the default. Glycine reversible transport via proton symport (EC 2.A.3.1.-), encoded by PA14_12990 or betT [PA14_69850] or betT1 [PA14_70980]. *JAB 01/13/14 - added from Burk, BCAL1094 similar to ecoli's cycA (D-serine/D-alanine/glycine transporter)
- Glycine (cpd00033_e) + Na+ (cpd00971_e) <-> Glycine (cpd00033_c) + Na+ (cpd00971_c) in the default. GLYt4, encoded by PA14_35460.
- NH3 (cpd00013_c) -> NH3 (cpd00013_e) in the default. Ammonia reversible transport, encoded by amtB [PA14_69795] or PA14_24780. *JAB 01/13/14 - checked
- H2O + ATP + L-Methionine -> ADP + Phosphate + L-Methionine + H+ in the default. L-methionine transport via ABC system (EC 3.6.3.22), encoded by (PA14_72640 and yaeE [PA14_72630] and abc [PA14_72620]) or (metQ-l [PA14_34280] and metN-1 [PA14_34270] and metI-1 [PA14_34260]). *JAB 01/13/14 - merged with Burk-equivalent GPR
- PPi (cpd00012_c) + H+ (cpd00067_c) -> PPi (cpd00012_e) + H+ (cpd00067_e) in the default. phosphate ABC transporter permease protein, encoded by PA14_05870. *JAB 01/13/14 - added from Burk
- 2 H+ (cpd00067_c) + Urea (cpd00073_c) -> 2 H+ (cpd00067_e) + Urea (cpd00073_e) in the default. urea reversible transport via proton symport (2 H+), encoded by PA14_45060.
- L-Valine (cpd00156_e) + Na+ (cpd00971_e) -> L-Valine (cpd00156_c) + Na+ (cpd00971_c) in the default. VALt4, encoded by braB [PA14_43920].
- H+ (cpd00067_e) + L-Isoleucine (cpd00322_e) -> H+ (cpd00067_c) + L-Isoleucine (cpd00322_c) in the default. L isoleucine reversible transport via proton symport, encoded by braZ [PA14_39050].
- H+ (cpd00067_e) + L-Leucine (cpd00107_e) -> H+ (cpd00067_c) + L-Leucine (cpd00107_c) in the default. L leucine reversible transport via proton symport, encoded by braZ [PA14_39050].
- Formate (cpd00047_c) + H+ (cpd00067_c) -> Formate (cpd00047_e) + H+ (cpd00067_e) in the default. formate transport in via proton symport, encoded by yfdC [PA14_28170]. *JAB 02/05/14 - added to improve Biolog predictions, also included in Burk (rJB00236) - found appropriate SEED identifier for same reaction, gene matches ppu nitrite/formate transporter PP_1156 (1e-107)
- L-Phenylalanine (cpd00066_e) + H+ (cpd00067_e) -> L-Phenylalanine (cpd00066_c) + H+ (cpd00067_c) in the default. L phenylalanine reversible transport via proton symport (EC 2.A.3.1.-), encoded by aroP1 [PA14_25270] or aroP2 [PA14_53050] or ycjJ [PA14_17740]. *JAB 01/13/14 - merged with Burk-equivalent GPR
- H+ (cpd00067_e) + L-Tyrosine (cpd00069_e) -> H+ (cpd00067_c) + L-Tyrosine (cpd00069_c) in the default. L tyrosine reversible transport via proton symport (EC 2.A.3.1.-), encoded by PA14_15700 or mtr [PA14_71710] or PA14_39750. *JAB 01/13/14 - originally used gamma-aminobutyric acid transporters (PA0866 or PA3000), switched to lower confidence tyrosine specific permeases
- Fe2+ (cpd00021_e) -> Fe2+ (cpd00021_c) in the default. Iron  II  transport, encoded by PA14_56680. *JAB 01/21/13 - found while checking GPRs of other iron transporters
- L-Lysine (cpd00039_e) + H+ (cpd00067_e) -> L-Lysine (cpd00039_c) + H+ (cpd00067_c) in the default. L-lysine reversible transport via proton symport, encoded by lysP [PA14_61250]. *JAB 01/13/14 - replaced GPR with Burk conversion/curation
- H+ (cpd00067_e) + L-Histidine (cpd00119_e) -> H+ (cpd00067_c) + L-Histidine (cpd00119_c) in the default. L histidine reversible transport via proton symport, encoded by hutT [PA14_67310]. *JAB 01/13/14 - added from Burk
- H+ (cpd00067_e) + L-Proline (cpd00129_e) -> H+ (cpd00067_c) + L-Proline (cpd00129_c) in the default. L proline reversible transport via proton symport, encoded by PA14_70920. *JAB 01/13/14 - added from Burk, Changed to irrev... Transport in.
- L-Aspartate (cpd00041_e) + 2 H+ (cpd00067_e) -> L-Aspartate (cpd00041_c) + 2 H+ (cpd00067_c) in the default. Aspartate transport via proton symport (2 H), encoded by gltP [PA14_72340]. *JAB 01/13/14 - added from Burk, Changed to irrev like ecoli (ASPt2_2pp)
- L-Glutamate (cpd00023_e) + H+ (cpd00067_e) <-> L-Glutamate (cpd00023_c) + H+ (cpd00067_c) in the default. L glutamate transport via proton symport  reversible, encoded by gltP [PA14_72340] or gltS [PA14_23160]. *JAB 01/13/14 - merged with Burk-equivalent GPR
- H2O (cpd00001_e) -> H2O (cpd00001_c) in the default. H2O transport via diffusion, no gene assigned. *DDP 8/12/20 removed SPONTANEOUS GPR *ASB 12/08/14 - changed gene name
- O2 (cpd00007_e) -> O2 (cpd00007_c) in the default. O2 transport  diffusion, no gene assigned. *DDP 8/12/20 removed SPONTANEOUS GPR *ASB 12/08/14 - changed gene name
- Acetate (cpd00029_c) + H+ (cpd00067_c) -> Acetate (cpd00029_e) + H+ (cpd00067_e) in the default. Acetate reversible transport via proton symport (EC 2.A.1.13.-), encoded by yjcG [PA14_22350] or PA14_35920. *JAB 12/07/14 - added genes for both PAO1 and PA14
- Ethanol (cpd00363_c) -> Ethanol (cpd00363_e) in the default. ethanol reversible transport, no gene assigned.
- H+ (cpd00067_e) + Glutarate (cpd00379_e) <-> H+ (cpd00067_c) + Glutarate (cpd00379_c) in the default. glutarate transport via h+ symport, no gene assigned.
- Glycolaldehyde (cpd00229_c) -> Glycolaldehyde (cpd00229_e) in the default. Glycoaldehydye reversible transport, no gene assigned.
- H+ (cpd00067_e) + Putrescine (cpd00118_e) -> H+ (cpd00067_c) + Putrescine (cpd00118_c) in the default. PTRCt2, encoded by PA14_41010. *JAB 01/13/14 - added from Burk, Changed to irrev… transport IN
- Ornithine (cpd00064_e) + Putrescine (cpd00118_c) -> Ornithine (cpd00064_c) + Putrescine (cpd00118_e) in the default. putrescine/ornithine antiporter, encoded by PA14_41010. *JAB 01/13/14 - added from Burk
- L-Arginine (cpd00051_e) + Ornithine (cpd00064_c) -> L-Arginine (cpd00051_c) + Ornithine (cpd00064_e) in the default. arginine/ornithine antiporter, encoded by arcD [PA14_68300].

Genes: yecS, fliY, PA14_36200, gltJ, glnP, aroP2, aroP1, mtr, ycjJ, ygjU, gltB, gltF, gltG, gltK, PA14_19350, PA14_35460, PA14_31800, PA14_12990, betT, betT1, amtB, PA14_24780, PA14_72640, yaeE, abc, metQ-l, metN-1, metI-1, PA14_05870, PA14_45060, braB, PA14_41010, braZ, yfdC, PA14_15700, PA14_39750, PA14_56680, lysP, hutT, arcD, PA14_70920, gltP, gltS, yjcG, PA14_35920